One subsystem of Path2Models BMID000000141154, a genome-scale metabolic model of Haemophilus parainfluenzae (strain T3T1): 6 reactions and 9 genes.
The model assigns no subsystems; reactions are grouped by the KEGG pathway of their KEGG reaction, so a group may be only a fragment of its pathway. Arrows are two-way because the pipeline did not curate directions.

1. O3-acetyl-L-serine:hydrogen-sulfide 2-amino-2-carboxyethyltransferase, EC 2.5.1.47, 2.5.1.49, 2.5.1.65, 4.2.99.8
   acetate + L-cysteine zwitterion <=> O-acetyl-L-serine zwitterion + hydrogen sulfide  (intracellular)
   Genes: PARA_07890 or MetaCyc_GH07_805_MONOMER
   KEGG R00897

2. acetyl-CoA:L-serine O-acetyltransferase, EC 2.3.1.30
   CoA + O-acetyl-L-serine zwitterion <=> acetyl-CoA(4-) + L-serine  (intracellular)
   Genes: PARA_02820 or PARA_06230 or MetaCyc_GH07_633_MONOMER
   KEGG R00586

3. O4-succinyl-L-homoserine:hydrogen sulfide S-(3-amino-3-carboxypropyl)transferase, EC 2.5.1.-, 2.5.1.48, 4.2.99.9
   O-succinyl-L-homoserinate(1-) + hydrogen sulfide <=> homocysteine zwitterion + succinate(2-)  (intracellular)
   Genes: PARA_12220
   KEGG R01288

4. 3'-Phospho-5'-adenylyl sulfate 3'-phosphohydrolase, EC 3.1.3.7
   H2O + 3'-phosphoadenosine-5'-phosphosulfate <=> adenosine 5'-phosphosulfate + phosphate  (intracellular)
   Genes: PARA_07330
   KEGG R00508

5. ATP:adenylylsulfate 3'-phosphotransferase, EC 2.7.1.25
   H(+) + 3'-phosphoadenosine-5'-phosphosulfate + ADP <=> adenosine 5'-phosphosulfate + ATP  (intracellular)
   Genes: PARA_07330
   KEGG R00509

6. thiosulfate:cyanide sulfurtranserase, EC 2.8.1.1
   H(+) + hydrogen cyanide + trioxidosulfanidosulfate(1-) <=> H(+) + isothiocyanic acid + HSO(3)(-)  (intracellular)
   Genes: MetaCyc_GH07_493_MONOMER or MetaCyc_GH07_1557_MONOMER
   KEGG R01931

Genes: PARA_12220, PARA_07890, MetaCyc_GH07_805_MONOMER, PARA_02820, PARA_06230, MetaCyc_GH07_633_MONOMER, PARA_07330, MetaCyc_GH07_493_MONOMER, MetaCyc_GH07_1557_MONOMER

Subsystem: Sulfur metabolism